A KEGG organism pathway
Organism: Thauera sp. JM12B12 (Prokaryotes > Bacteria > Betaproteobacteria > Thauera)
Derived from the reference map by orthology, which does not show that the pathway is active here.
Only part of this genome's gene assignments is listed here.

Reaction sequence 1 (genes listed for only part of it)
1. Glycine + Lipoylprotein => [Protein]-S8-aminomethyldihydrolipoyllysine + CO2. Reaction R03425.
2. [Protein]-S8-aminomethyldihydrolipoyllysine + Tetrahydrofolate <=> Dihydrolipoylprotein + 5,10-Methylenetetrahydrofolate + Ammonia (R04125, EC 2.1.2.10). Catalysed by glycine cleavage system T protein (aminomethyltransferase): gcvT (AAG895_13650).
3. Dihydrolipoylprotein <=> Lipoylprotein. Dihydrolipoylprotein + NAD+ <=> Lipoylprotein + NADH + H+ (R03815, EC 1.8.1.4). Catalysed by dihydrolipoyl dehydrogenase: lpdA (AAG895_06140), lpdA (AAG895_07925), lpdA (AAG895_11735).
4. From the substrate of step 2: Glycine + Tetrahydrofolate => Ammonia + 5,10-Methylenetetrahydrofolate. Glycine + Tetrahydrofolate + NAD+ <=> 5,10-Methylenetetrahydrofolate + Ammonia + CO2 + NADH + H+ (R01221, EC 1.4.1.27). Catalysed by dihydrolipoyl dehydrogenase: lpdA; glycine cleavage system T protein (aminomethyltransferase): gcvT; glycine cleavage system H protein: gcvH (AAG895_13655).

Further reactions
- Pyruvate + Thiamin diphosphate => 2-(alpha-Hydroxyethyl)thiamine diphosphate. Pyruvate + Thiamin diphosphate <=> 2-(alpha-Hydroxyethyl)thiamine diphosphate + CO2 (R00014, EC 1.2.4.1). Catalysed by pyruvate dehydrogenase E1 component: aceE (AAG895_06150).
- 2-(alpha-Hydroxyethyl)thiamine diphosphate + Enzyme N6-(lipoyl)lysine <=> [Dihydrolipoyllysine-residue acetyltransferase] S-acetyldihydrolipoyllysine + Thiamin diphosphate (R03270, EC 1.2.4.1). Catalysed by pyruvate dehydrogenase E1 component: aceE.
- Enzyme N6-(dihydrolipoyl)lysine <=> Enzyme N6-(lipoyl)lysine. Enzyme N6-(dihydrolipoyl)lysine + NAD+ <=> Enzyme N6-(lipoyl)lysine + NADH + H+ (R07618, EC 1.8.1.4). Catalysed by dihydrolipoyl dehydrogenase: lpdA.
- [Dihydrolipoyllysine-residue succinyltransferase] S-glutaryldihydrolipoyllysine => Enzyme N6-(dihydrolipoyl)lysine + Glutaryl-CoA. Glutaryl-CoA + Enzyme N6-(dihydrolipoyl)lysine <=> CoA + [Dihydrolipoyllysine-residue succinyltransferase] S-glutaryldihydrolipoyllysine (R02571, EC 2.3.1.61). Catalysed by 2-oxoglutarate dehydrogenase E2 component (dihydrolipoamide succinyltransferase): odhB (AAG895_11740).
- [Dihydrolipoyllysine-residue succinyltransferase] S-succinyldihydrolipoyllysine => Succinyl-CoA + Enzyme N6-(dihydrolipoyl)lysine. Succinyl-CoA + Enzyme N6-(dihydrolipoyl)lysine <=> CoA + [Dihydrolipoyllysine-residue succinyltransferase] S-succinyldihydrolipoyllysine (R02570, EC 2.3.1.61). Catalysed by 2-oxoglutarate dehydrogenase E2 component (dihydrolipoamide succinyltransferase): odhB.

Name of this pathway: Lipoic acid metabolism - Thauera sp. JM12B12
KEGG pathway thaj00785
Class: Metabolism > Metabolism of cofactors and vitamins
